Fatty acid synthesis in Bifidobacterium breve MCC 1605
Subsystem of AGORA2 Bifidobacterium breve MCC 1605, a genome-scale metabolic model of Bifidobacterium breve MCC 1605, version 2.01. It holds 63 reactions and 5 genes.

1. 10-methyl-3-oxo-undecanoyl-ACPNADP+ oxidoreductase (3OAR10M11), EC 1.1.1.100
   10-methyl-3-oxo-undecanoyl-ACP + H+ + NADPH ⇌ 10-methyl-3-hydroxy-undecanoyl-ACP + NADP+  (cytosol)
   Genes: BBM1605_RS02345

2. 10-methyl-3-oxo-dodecanoyl-ACPNADP+ oxidoreductase (3OAR10M12), EC 1.1.1.100
   10-methyl-3-oxo-dodecanoyl-ACP + H+ + NADPH ⇌ 10-methyl-3-hydroxy-dodecanoyl-ACP + NADP+  (cytosol)
   Genes: BBM1605_RS02345

3. 11-methyl-3-oxo-dodecanoyl-ACPNADP+ oxidoreductase (3OAR11M12), EC 1.1.1.100
   11-methyl-3-oxo-dodecanoyl-ACP + H+ + NADPH ⇌ 11-methyl-3-hydroxy-dodecanoyl-ACP + NADP+  (cytosol)
   Genes: BBM1605_RS02345

4. 12-methyl-3-oxo-tridecanoyl-ACPNADP+ oxidoreductase (3OAR12M13), EC 1.1.1.100
   12-methyl-3-oxo-tridecanoyl-ACP + H+ + NADPH ⇌ 12-methyl-3-hydroxy-tridecanoyl-ACP + NADP+  (cytosol)
   Genes: BBM1605_RS02345

5. 12-methyl-3-oxo-tetra-decanoyl-ACPNADP+ oxidoreductase (3OAR12M14), EC 1.1.1.100
   12-methyl-3-oxo-tetra-decanoyl-ACP + H+ + NADPH ⇌ 12-methyl-3-hydroxy-tetra-decanoyl-ACP + NADP+  (cytosol)
   Genes: BBM1605_RS02345

6. 13-methyl-3-oxo-tetra-decanoyl-ACPNADP+ oxidoreductase (3OAR13M14), EC 1.1.1.100
   13-methyl-3-oxo-tetra-decanoyl-ACP + H+ + NADPH ⇌ 13-methyl-3-hydroxy-tetra-decanoyl-ACP + NADP+  (cytosol)
   Genes: BBM1605_RS02345

7. 14-methyl-3-oxo-pentadecanoyl-ACPNADP+ oxidoreductase (3OAR14M15), EC 1.1.1.100
   14-methyl-3-oxo-pentadecanoyl-ACP + H+ + NADPH ⇌ 14-methyl-3-hydroxy-pentadecanoyl-ACP + NADP+  (cytosol)
   Genes: BBM1605_RS02345

8. 14-methyl-3-oxo-hexa-decanoyl-ACPNADP+ oxidoreductase (3OAR14M16), EC 1.1.1.100
   14-methyl-3-oxo-hexa-decanoyl-ACP + H+ + NADPH ⇌ 14-methyl-3-hydroxy-hexa-decanoyl-ACP + NADP+  (cytosol)
   Genes: BBM1605_RS02345

9. 15-methyl-3-oxo-hexa-decanoyl-ACPNADP+ oxidoreductase (3OAR15M16), EC 1.1.1.100
   15-methyl-3-oxo-hexa-decanoyl-ACP + H+ + NADPH ⇌ 15-methyl-3-hydroxy-hexa-decanoyl-ACP + NADP+  (cytosol)
   Genes: BBM1605_RS02345

10. 4-methyl-3-oxo-pentanoyl-ACPNADP+ oxidoreductase (3OAR4M5), EC 1.1.1.100
   4-methyl-3-oxo-pentanoyl-ACP + H+ + NADPH ⇌ 4-methyl-3-hydroxy-pentanoyl-ACP + NADP+  (cytosol)
   Genes: BBM1605_RS02345

11. 4-methyl-3-oxo-hexanoyl-ACPNADP+ oxidoreductase (3OAR4M6), EC 1.1.1.100
   4-methyl-3-oxo-hexanoyl-ACP + H+ + NADPH ⇌ 4-methyl-3-hydroxy-hexanoyl-ACP + NADP+  (cytosol)
   Genes: BBM1605_RS02345

12. 5-methyl-3-oxo-hexanoyl-ACPNADP+ oxidoreductase (3OAR5M6), EC 1.1.1.100
   5-methyl-3-oxo-hexanoyl-ACP + H+ + NADPH ⇌ 5-methyl-3-hydroxy-hexanoyl-ACP + NADP+  (cytosol)
   Genes: BBM1605_RS02345

13. 6-methyl-3-oxo-heptanoyl-ACPNADP+ oxidoreductase (3OAR6M7), EC 1.1.1.100
   6-methyl-3-oxo-heptanoyl-ACP + H+ + NADPH ⇌ 6-methyl-3-hydroxy-heptanoyl-ACP + NADP+  (cytosol)
   Genes: BBM1605_RS02345

14. 6-methyl-3-oxo-octanoyl-ACPNADP+ oxidoreductase (3OAR6M8), EC 1.1.1.100
   6-methyl-3-oxo-octanoyl-ACP + H+ + NADPH ⇌ 6-methyl-3-hydroxy-octanoyl-ACP + NADP+  (cytosol)
   Genes: BBM1605_RS02345

15. 7-methyl-3-oxo-octanoyl-ACPNADP+ oxidoreductase (3OAR7M8), EC 1.1.1.100
   7-methyl-3-oxo-octanoyl-ACP + H+ + NADPH ⇌ 7-methyl-3-hydroxy-octanoyl-ACP + NADP+  (cytosol)
   Genes: BBM1605_RS02345

16. 8-methyl-3-oxo-decanoyl-ACPNADP+ oxidoreductase (3OAR8M10), EC 1.1.1.100
   8-methyl-3-oxo-decanoyl-ACP + H+ + NADPH ⇌ 8-methyl-3-hydroxy-decanoyl-ACP + NADP+  (cytosol)
   Genes: BBM1605_RS02345

17. 8-methyl-3-oxo-nonanoyl-ACPNADP+ oxidoreductase (3OAR8M9), EC 1.1.1.100
   8-methyl-3-oxo-nonanoyl-ACP + H+ + NADPH ⇌ 8-methyl-3-hydroxy-nonanoyl-ACP + NADP+  (cytosol)
   Genes: BBM1605_RS02345

18. 9-methyl-3-oxo-decanoyl-ACPNADP+ oxidoreductase (3OAR9M10), EC 1.1.1.100
   9-methyl-3-oxo-decanoyl-ACP + H+ + NADPH ⇌ 9-methyl-3-hydroxy-decanoyl-ACP + NADP+  (cytosol)
   Genes: BBM1605_RS02345

19. Fatty-Acid- Coenzyme A Ligase (Tetradecanoate) (FACOAL140i), EC 6.2.1.3
   ATP + CoA + tetradecanoate (n-C14:0) → AMP + Diphosphate + Tetradecanoyl-CoA (n-C14:0CoA)  (cytosol)
   Genes: BBM1605_RS08425 or BBM1605_RS00895 or BBM1605_RS02765 or BBM1605_RS09380

20. C160 Fatty Acid Activation (FACOAL160i), EC 6.2.1.3
   ATP + CoA + Hexadecanoate (n-C16:0) → AMP + Palmitoyl-CoA (n-C16:0CoA) + Diphosphate  (cytosol)
   Genes: BBM1605_RS09380 or BBM1605_RS00895 or BBM1605_RS08425 or BBM1605_RS02765

21. Fatty-Acid- Coenzyme A Ligase (Hexadecenoate) (FACOAL161)
   ATP + CoA + Hexadecenoate (n-C16:1) ⇌ AMP + Hexadecenoyl-CoA (n-C16:1CoA) + Diphosphate  (cytosol)
   Genes: BBM1605_RS09380 or BBM1605_RS08425 or BBM1605_RS02765 or BBM1605_RS00895

22. C180 Fatty Acid Activation (FACOAL180i), EC 6.2.1.3
   ATP + CoA + octadecanoate (n-C18:0) → AMP + Diphosphate + Stearoyl-CoA (n-C18:0CoA)  (cytosol)
   Genes: BBM1605_RS09380 or BBM1605_RS08425 or BBM1605_RS00895 or BBM1605_RS02765

23. C181 Fatty Acid Activation (FACOAL181i), EC 6.2.1.3
   ATP + CoA + octadecenoate (n-C18:1) → AMP + Octadecenoyl-CoA (n-C18:1CoA) + Diphosphate  (cytosol)
   Genes: BBM1605_RS09380 or BBM1605_RS08425 or BBM1605_RS00895 or BBM1605_RS02765

24. fatty-acid--CoA ligase (ANTEISO15) (FACOALAI15), EC 6.2.1.3
   ATP + CoA + Fatty acid (Anteiso-C15:0) ⇌ fa4coa,Anteiso-C15:0 CoA Anteisopentadecanoyl-CoA + AMP + Diphosphate  (cytosol)
   Genes: BBM1605_RS09380 or BBM1605_RS02765 or BBM1605_RS08425 or BBM1605_RS00895

25. fatty-acid--CoA ligase (ISO14) (FACOALI14), EC 6.2.1.3
   ATP + CoA + Fatty acid (Iso-C14:0) ⇌ AMP + fa1coa,Iso-C14:0 CoA Isotetradecanoyl-CoA + Diphosphate  (cytosol)
   Genes: BBM1605_RS09380 or BBM1605_RS02765 or BBM1605_RS08425 or BBM1605_RS00895

26. fatty-acid--CoA ligase (ISO15) (FACOALI15), EC 6.2.1.3
   ATP + CoA + Fatty acid (Iso-C15:0) ⇌ AMP + fa3coa,Iso-C15:0 CoA Isopentadecanoyl-CoA + Diphosphate  (cytosol)
   Genes: BBM1605_RS08425 or BBM1605_RS02765 or BBM1605_RS00895 or BBM1605_RS09380

27. fatty-acid--CoA ligase (ISO16) (FACOALI16), EC 6.2.1.3
   ATP + CoA + Fatty acid (iso-C16:0) ⇌ AMP + fa6coa,Iso-C16:0 CoA Isohexadecanoyl-CoA + Diphosphate  (cytosol)
   Genes: BBM1605_RS09380 or BBM1605_RS02765 or BBM1605_RS08425 or BBM1605_RS00895

28. b-ketoacyl synthetase (Iso-C17:0) (KAS11), EC 2.3.1.41
   17 H+ + Isovaleryl-CoA + 6 Malonyl-CoA + 12 NADPH → 6 CO2 + 7 CoA + Fatty acid (Iso-C17:0) + 5 H2O + 12 NADP+  (cytosol)

29. fatty-acid--CoA ligase (ISO17) (FACOALI17), EC 6.2.1.3
   ATP + CoA + Fatty acid (Iso-C17:0) ⇌ AMP + fa11coa, Iso-C17:0 CoA Isoheptadecanoyl-CoA + Diphosphate  (cytosol)
   Genes: BBM1605_RS08425 or BBM1605_RS02765 or BBM1605_RS00895 or BBM1605_RS09380

30. b-ketoacyl synthetase (Anteiso-C17:0) (KAS12), EC 2.3.1.41
   2-methylbutanoyl-CoA(4-) + 17 H+ + 6 Malonyl-CoA + 12 NADPH → 6 CO2 + 7 CoA + Fatty acid (Anteiso-C17:0) + 5 H2O + 12 NADP+  (cytosol)

31. fatty-acid--CoA ligase (ANTEISO17) (FACOALAI17), EC 6.2.1.3
   ATP + CoA + Fatty acid (Anteiso-C17:0) ⇌ fa12coa,Anteiso-C17:0 CoA Anteisoheptadecanoyl-CoA + AMP + Diphosphate  (cytosol)
   Genes: BBM1605_RS09380 or BBM1605_RS08425 or BBM1605_RS02765 or BBM1605_RS00895

32. beta-ketoacyl-ACP synthase (KAS14), EC 2.3.1.41
   Acetyl-ACP + H+ + Malonyl-[acyl-carrier protein] → acyl carrier protein + Acetoacetyl-ACP + CO2  (cytosol)

33. 3-oxoacyl-[acyl-carrier-protein] reductase (n-C4:0) (3OAR40), EC 1.1.1.100
   Acetoacetyl-ACP + H+ + NADPH ⇌ (3R)-3-Hydroxyacyl-[acyl-carrier protein] + NADP+  (cytosol)
   Genes: BBM1605_RS02345

34. 3-hydroxyacyl-[acyl-carrier-protein] dehydratase (n-C4:0) (3HAD40), EC 4.2.1.59
   (3R)-3-Hydroxyacyl-[acyl-carrier protein] → But-2-enoyl-[acyl-carrier protein] + H2O  (cytosol)

35. enoyl-[acyl-carrier-protein] reductase (NADH) (n-C4:0) (EAR40x), EC 1.3.1.9
   But-2-enoyl-[acyl-carrier protein] + H+ + NADH → Butyryl-ACP (n-C4:0ACP) + NAD+  (cytosol)

36. 3-oxoacyl-[acyl-carrier-protein] synthase (n-C6:0) (3OAS60), EC 2.3.1.41
   Butyryl-ACP (n-C4:0ACP) + H+ + Malonyl-[acyl-carrier protein] → 3-Oxohexanoyl-[acyl-carrier protein] + acyl carrier protein + CO2  (cytosol)

37. 3-oxoacyl-[acyl-carrier-protein] reductase (n-C6:0) (3OAR60), EC 1.1.1.100
   3-Oxohexanoyl-[acyl-carrier protein] + H+ + NADPH ⇌ (R)-3-Hydroxyhexanoyl-[acyl-carrier protein] + NADP+  (cytosol)
   Genes: BBM1605_RS02345

38. 3-hydroxyacyl-[acyl-carrier-protein] dehydratase (n-C6:0) (3HAD60), EC 4.2.1.59
   (R)-3-Hydroxyhexanoyl-[acyl-carrier protein] → H2O + trans-Hex-2-enoyl-[acyl-carrier protein]  (cytosol)

39. enoyl-[acyl-carrier-protein] reductase (NADH) (n-C6:0) (EAR60x), EC 1.3.1.9
   H+ + NADH + trans-Hex-2-enoyl-[acyl-carrier protein] → Hexanoyl-ACP (n-C6:0ACP) + NAD+  (cytosol)

40. 3-oxoacyl-[acyl-carrier-protein] synthase (n-C8:0) (3OAS80), EC 2.3.1.41
   H+ + Hexanoyl-ACP (n-C6:0ACP) + Malonyl-[acyl-carrier protein] → 3-Oxooctanoyl-[acyl-carrier protein] + acyl carrier protein + CO2  (cytosol)

41. 3-oxoacyl-[acyl-carrier-protein] reductase (n-C8:0) (3OAR80), EC 1.1.1.100
   3-Oxooctanoyl-[acyl-carrier protein] + H+ + NADPH ⇌ (R)-3-Hydroxyoctanoyl-[acyl-carrier protein] + NADP+  (cytosol)
   Genes: BBM1605_RS02345

42. 3-hydroxyacyl-[acyl-carrier-protein] dehydratase (n-C8:0) (3HAD80), EC 4.2.1.59
   (R)-3-Hydroxyoctanoyl-[acyl-carrier protein] → H2O + trans-Oct-2-enoyl-[acyl-carrier protein]  (cytosol)

43. enoyl-[acyl-carrier-protein] reductase (NADH) (n-C8:0) (EAR80x), EC 1.3.1.9
   H+ + NADH + trans-Oct-2-enoyl-[acyl-carrier protein] → NAD+ + Octanoyl-ACP (n-C8:0ACP)  (cytosol)

44. 3-oxoacyl-[acyl-carrier-protein] synthase (n-C10:0) (3OAS100), EC 2.3.1.41
   H+ + Malonyl-[acyl-carrier protein] + Octanoyl-ACP (n-C8:0ACP) → 3-Oxodecanoyl-[acyl-carrier protein] + acyl carrier protein + CO2  (cytosol)

45. 3-oxoacyl-[acyl-carrier-protein] reductase (n-C10:0) (3OAR100), EC 1.1.1.100
   3-Oxodecanoyl-[acyl-carrier protein] + H+ + NADPH ⇌ (R)-3-Hydroxydecanoyl-[acyl-carrier protein] + NADP+  (cytosol)
   Genes: BBM1605_RS02345

46. 3-hydroxyacyl-[acyl-carrier-protein] dehydratase (n-C10:0) (3HAD100), EC 4.2.1.59
   (R)-3-Hydroxydecanoyl-[acyl-carrier protein] → H2O + trans-Dec-2-enoyl-[acyl-carrier protein]  (cytosol)

47. enoyl-[acyl-carrier-protein] reductase (NADH) (n-C10:0) (EAR100x), EC 1.3.1.9
   H+ + NADH + trans-Dec-2-enoyl-[acyl-carrier protein] → Decanoyl-ACP (n-C10:0ACP) + NAD+  (cytosol)

48. 3-oxoacyl-[acyl-carrier-protein] synthase (n-C12:0) (3OAS120), EC 2.3.1.41
   Decanoyl-ACP (n-C10:0ACP) + H+ + Malonyl-[acyl-carrier protein] → 3-Oxododecanoyl-[acyl-carrier protein] + acyl carrier protein + CO2  (cytosol)

49. 3-oxoacyl-[acyl-carrier-protein] reductase (n-C12:0) (3OAR120), EC 1.1.1.100
   3-Oxododecanoyl-[acyl-carrier protein] + H+ + NADPH ⇌ (R)-3-Hydroxydodecanoyl-[acyl-carrier protein] + NADP+  (cytosol)
   Genes: BBM1605_RS02345

50. 3-hydroxyacyl-[acyl-carrier-protein] dehydratase (n-C12:0) (3HAD120), EC 4.2.1.59
   (R)-3-Hydroxydodecanoyl-[acyl-carrier protein] → H2O + trans-Dodec-2-enoyl-[acyl-carrier protein]  (cytosol)

51. enoyl-[acyl-carrier-protein] reductase (NADH) (n-C12:0) (EAR120x), EC 1.3.1.9
   H+ + NADH + trans-Dodec-2-enoyl-[acyl-carrier protein] → Dodecanoyl-ACP (n-C12:0ACP) + NAD+  (cytosol)

52. 3-oxoacyl-[acyl-carrier-protein] synthase (n-C14:0) (3OAS140), EC 2.3.1.41
   Dodecanoyl-ACP (n-C12:0ACP) + H+ + Malonyl-[acyl-carrier protein] → 3-Oxotetradecanoyl-[acyl-carrier protein] + acyl carrier protein + CO2  (cytosol)

53. 3-oxoacyl-[acyl-carrier-protein] reductase (n-C14:0) (3OAR140), EC 1.1.1.100
   3-Oxotetradecanoyl-[acyl-carrier protein] + H+ + NADPH ⇌ (R)-3-Hydroxytetradecanoyl-[acyl-carrier protein] + NADP+  (cytosol)
   Genes: BBM1605_RS02345

54. 3-hydroxyacyl-[acyl-carrier-protein] dehydratase (n-C14:0) (3HAD140), EC 4.2.1.59
   (R)-3-Hydroxytetradecanoyl-[acyl-carrier protein] → H2O + trans-Tetradec-2-enoyl-[acyl-carrier protein]  (cytosol)

55. enoyl-[acyl-carrier-protein] reductase (NADH) (n-C14:0) (EAR140x), EC 1.3.1.9
   H+ + NADH + trans-Tetradec-2-enoyl-[acyl-carrier protein] → Myristoyl-ACP (n-C14:0ACP) + NAD+  (cytosol)

56. 3-oxoacyl-[acyl-carrier-protein] synthase (n-C16:0) (3OAS160), EC 2.3.1.41
   H+ + Malonyl-[acyl-carrier protein] + Myristoyl-ACP (n-C14:0ACP) → 3-Oxohexadecanoyl-[acyl-carrier protein] + acyl carrier protein + CO2  (cytosol)

57. 3-oxoacyl-[acyl-carrier-protein] reductase (n-C16:0) (3OAR160), EC 1.1.1.100
   3-Oxohexadecanoyl-[acyl-carrier protein] + H+ + NADPH ⇌ R-3-hydroxypalmitoyl-[acyl-carrier protein] + NADP+  (cytosol)
   Genes: BBM1605_RS02345

58. 3-hydroxyacyl-[acyl-carrier-protein] dehydratase (n-C16:0) (3HAD160), EC 4.2.1.59
   R-3-hydroxypalmitoyl-[acyl-carrier protein] → H2O + trans-Hexadec-2-enoyl-[acyl-carrier protein]  (cytosol)

59. enoyl-[acyl-carrier-protein] reductase (NADH) (n-C16:0) (EAR160x), EC 1.3.1.9
   H+ + NADH + trans-Hexadec-2-enoyl-[acyl-carrier protein] → NAD+ + Palmitoyl-ACP (n-C16:0ACP)  (cytosol)

60. 3-oxoacyl-[acyl-carrier-protein] synthase (n-C18:0) (3OAS180), EC 2.3.1.41
   H+ + Malonyl-[acyl-carrier protein] + Palmitoyl-ACP (n-C16:0ACP) → 3-Oxooctadecanoyl-[acyl-carrier protein] + acyl carrier protein + CO2  (cytosol)

61. 3-oxoacyl-[acyl-carrier-protein] reductase (n-C18:0) (3OAR180), EC 1.1.1.100
   3-Oxooctadecanoyl-[acyl-carrier protein] + H+ + NADPH ⇌ (R)-3-Hydroxyoctadecanoyl-[acyl-carrier protein] + NADP+  (cytosol)
   Genes: BBM1605_RS02345

62. 3-hydroxyacyl-[acyl-carrier-protein] dehydratase (n-C18:0) (3HAD180), EC 4.2.1.59
   (R)-3-Hydroxyoctadecanoyl-[acyl-carrier protein] → H2O + trans-octadec-2-enoyl-[acyl-carrier protein]  (cytosol)

63. enoyl-[acyl-carrier-protein] reductase (NADH) (n-C18:0) (EAR180x), EC 1.3.1.9
   H+ + NADH + trans-octadec-2-enoyl-[acyl-carrier protein] → NAD+ + Octadecanoyl-ACP (n-C18:0ACP)  (cytosol)

Genes: BBM1605_RS02345, BBM1605_RS08425, BBM1605_RS00895, BBM1605_RS02765, BBM1605_RS09380